# ABC transporters - Methanosarcina sp. MTP4
KEGG pathway metm02010
Organism: Methanosarcina sp. MTP4 (Prokaryotes > Archaea > Methanobacteriota > Methanosarcina)
Projected from a reference pathway through KEGG orthologs, so not all of it need apply to this organism.
Class: Environmental Information Processing > Membrane transport

Interactions and regulation (reference wiring, genes placed by orthology):
Orthophosphate is linked to the complex of MSMTP_2587 [pstB] + MSMTP_2588 [pstA] + MSMTP_2589 [pstC] + MSMTP_2590 [pstS] (relation type not given).
Molybdate/Tungstate is linked to the complex of MSMTP_3012 [wtpC] + MSMTP_3013 [wtpB] + MSMTP_3014 [wtpA] (relation type not given).
L-Glutamine is linked to the complex of MSMTP_2652 [glnQ] + MSMTP_2653 [glnP] + MSMTP_2654 [glnH] (relation type not given).
Alkanesulfonate is linked to the complex of MSMTP_3197 [ssuB] + MSMTP_3196 [ssuC] + MSMTP_3195 [ssuA] (relation type not given).
Molybdate is linked to the complex of MSMTP_2990 [modC] + MSMTP_2989 [modB] + MSMTP_2988 [modA] (relation type not given).
Lipoprotein is linked to the complex of MSMTP_1549 [lolD] + MSMTP_1227 [lolC_E_F]/MSMTP_1553 [lolC_E_F] (relation type not given).
Heme is linked to the complex of MSMTP_1033 [ccmA] + MSMTP_1034 [ccmB] + MSMTP_1035 [ccmC] (relation type not given).
Betaine/Choline/L-Proline is linked to the complex of MSMTP_1435 [proV] + MSMTP_1436 [proW] + MSMTP_1835 [proX]/MSMTP_2100 [proX]/MSMTP_1437 [proX] (relation type not given).
Betaine/Choline/L-Proline is linked to the complex of MSMTP_2235 [opuA] + MSMTP_2233 [opuBD]/MSMTP_2234 [opuBD] + MSMTP_2236 [opuC] (relation type not given).
Zinc cation is linked to the complex of MSMTP_1642 [znuC]/MSMTP_3230 [znuC] + MSMTP_3229 [znuB] + MSMTP_3231 [znuA] (relation type not given).
Cobalt ion is linked to the complex of MSMTP_0800 [cbiQ]/MSMTP_2376 [cbiQ]/MSMTP_0471 [cbiQ] + MSMTP_0802 [cbiM] group (MSMTP_0802 [cbiM], MSMTP_2378 [cbiM], MSMTP_0470 [cbiM], MSMTP_2162 [cbiM]) + MSMTP_0799 [cbiO]/MSMTP_2375 [cbiO]/MSMTP_0472 [cbiO] + MSMTP_2377 [cbiN]/MSMTP_0469 [cbiN] (relation type not given).
Nickel is linked to the complex of MSMTP_0800 [cbiQ]/MSMTP_2376 [cbiQ]/MSMTP_0471 [cbiQ] + MSMTP_0802 [cbiM] group + MSMTP_0799 [cbiO]/MSMTP_2375 [cbiO]/MSMTP_0472 [cbiO] + MSMTP_2161 [cbiK] (relation type not given).
Biotin is linked to MSMTP_0297 [bioY] (relation type not given).
Biotin is linked to the complex of MSMTP_2211 [ecfT]/MSMTP_0294 [ecfT] + MSMTP_0296 [ecfA1] + MSMTP_0297 [bioY] + MSMTP_0295 [ecfA2] (relation type not given).

Genes:
MSMTP_3014: Tungstate ABC transporter, periplasmic substrate-binding protein WtpA [K15495]
MSMTP_3013: Tungstate ABC transporter, permease protein WtpB [K15496]
MSMTP_3012: Tungstate ABC transporter, ATP-binding protein WtpC [K15497; EC 7.3.2.5, 7.3.2.6]
MSMTP_3195: ABC-type nitrate/sulfonate/bicarbonate transport systems, periplasmic component [K15553]
MSMTP_3196: ABC-type nitrate/sulfonate/bicarbonate transport system, permease component [K15554]
MSMTP_3197: ABC-type nitrate/sulfonate/bicarbonate transport system, ATPase component [K15555; EC 7.6.2.14]
MSMTP_2988: Molybdenum ABC transporter, periplasmic molybdenum-binding protein ModA [K02020]
MSMTP_2989: Tungstate ABC transporter, permease protein WtpB [K02018]
MSMTP_2990: Tungstate ABC transporter, ATP-binding protein WtpC [K02017; EC 7.3.2.5]
MSMTP_1835: Glycine betaine ABC transport system, glycine betaine-binding protein OpuAC [K02002]
MSMTP_2100: Glycine betaine ABC transport system, glycine betaine-binding protein OpuAC [K02002]
MSMTP_1437: Glycine betaine ABC transport system, glycine betaine-binding protein OpuAC [K02002]
MSMTP_1436: Glycine betaine ABC transport system, permease protein OpuAB [K02001]
MSMTP_1435: Glycine betaine ABC transport system, ATP-binding protein OpuAA [K02000; EC 7.6.2.9]
MSMTP_2236: L-proline glycine betaine binding ABC transporter protein ProX [K05845]
MSMTP_2233: Osmotically activated L-carnitine/choline ABC transporter, permease protein OpuCB [K05846]
MSMTP_2234: L-proline glycine betaine ABC transport system permease protein ProW [K05846]
MSMTP_2235: L-proline glycine betaine ABC transport system permease protein ProV [K05847; EC 7.6.2.9]
MSMTP_2590: Phosphate ABC transporter, periplasmic phosphate-binding protein PstS [K02040]
MSMTP_2589: Phosphate transport system permease protein PstC [K02037]
MSMTP_2588: Phosphate transport system permease protein PstA [K02038]
MSMTP_2587: Phosphate transport ATP-binding protein PstB [K02036; EC 7.3.2.1]
MSMTP_2654: Glutamine ABC transporter, periplasmic glutamine-binding protein [K10036]
MSMTP_2653: Glutamine transport system permease protein GlnP [K10037]
MSMTP_2652: Glutamate transport ATP-binding protein [K10038; EC 7.4.2.1]
MSMTP_3231: Zinc ABC transporter, periplasmic-binding protein ZnuA [K09815]
MSMTP_3229: Zinc ABC transporter, inner membrane permease protein ZnuB [K09816]
MSMTP_1642: Zinc ABC transporter, ATP-binding protein ZnuC [K09817; EC 7.2.2.20]
MSMTP_3230: Zinc ABC transporter, ATP-binding protein ZnuC [K09817; EC 7.2.2.20]
MSMTP_2377: Additional substrate-specific component CbiN of cobalt ECF transporter [K02009]
MSMTP_0469: Additional substrate-specific component NikN of nickel ECF transporter [K02009]
MSMTP_0802: Substrate-specific component NikM of nickel ECF transporter [K02007]
MSMTP_2378: Substrate-specific component CbiM of cobalt ECF transporter [K02007]
MSMTP_0470: Substrate-specific component NikM of nickel ECF transporter [K02007]
MSMTP_2162: Substrate-specific component NikM of nickel ECF transporter [K02007]
MSMTP_0800: Transmembrane component NikQ of energizing module of nickel ECF transporter [K02008]
MSMTP_2376: Transmembrane component CbiQ of energizing module of cobalt ECF transporter [K02008]
MSMTP_0471: Transmembrane component NikQ of energizing module of nickel ECF transporter [K02008]
MSMTP_0799: ATPase component NikO of energizing module of nickel ECF transporter [K02006]
MSMTP_2375: ATPase component CbiO of energizing module of cobalt ECF transporter [K02006]
MSMTP_0472: ATPase component NikO of energizing module of nickel ECF transporter [K02006]
MSMTP_2161: Additional periplasmic component NikK of nickel ECF transporter [K10094]
MSMTP_0801: hypothetical protein [K16915]
MSMTP_2163: hypothetical protein [K16915]
MSMTP_0297: Substrate-specific component BioY of biotin ECF transporter [K03523]
MSMTP_2211: Transmembrane component of energizing module of predicted tryptophan ECF transporter [K16785]
MSMTP_0294: Transmembrane component of general energizing module of ECF transporters [K16785]
MSMTP_0296: ATPase component of general energizing module of ECF transporters [K16786; EC 7.-.-.-]
MSMTP_0295: ATPase component of general energizing module of ECF transporters [K16787; EC 7.-.-.-]
MSMTP_1227: Lipoprotein releasing system transmembrane protein LolC [K09808]
MSMTP_1553: ABC transporter, permease protein [K09808]
MSMTP_1549: Lipoprotein releasing system ATP-binding protein LolD [K09810; EC 7.6.2.-]
MSMTP_1035: Cytochrome c-type biogenesis protein CcmC, putative heme lyase for CcmE [K02195]
MSMTP_1034: ABC transporter involved in cytochrome c biogenesis, CcmB subunit [K02194]
MSMTP_1033: ABC transporter involved in cytochrome c biogenesis, ATPase component CcmA [K02193; EC 7.6.2.5]
